Valine, Leucine, and Isoleucine Metabolism in an organism or community that the file does not name
Subsystem of iUMNK88_1353 (pascalaldo/bigg_models_data), a genome-scale metabolic model of an organism or community that the file does not name. It holds 16 reactions and 15 genes.

1. dihydroxy-acid dehydratase (2,3-dihydroxy-3-methylbutanoate), EC 4.2.1.9
   (R)-2,3-Dihydroxy-3-methylbutanoate → 3-Methyl-2-oxobutanoate + H2O  (cytosol)
   Genes: UMNK88_4581

2. 2-isopropylmalate synthase, EC 2.3.3.13
   3-Methyl-2-oxobutanoate + Acetyl-CoA + H2O → CoA + H+ + 3-Carboxy-3-hydroxy-4-methylpentanoate  (cytosol)
   Genes: UMNK88_73

3. 2-isopropylmalate hydratase, EC 4.2.1.33
   H2O + 2-Isopropylmaleate ⇌ 3-Carboxy-3-hydroxy-4-methylpentanoate  (cytosol)
   Genes: UMNK88_70 and UMNK88_71

4. valine transaminase, EC 2.6.1.42, 2.6.1.6
   L-Valine + 2-Oxoglutarate ⇌ 3-Methyl-2-oxobutanoate + L-Glutamate  (cytosol)
   Genes: UMNK88_4580

5. Valine-pyruvate aminotransferase, EC 2.6.1.66
   3-Methyl-2-oxobutanoate + L-Alanine ⇌ L-Valine + Pyruvate  (cytosol)
   Genes: UMNK88_4357

6. 2-aceto-2-hydroxybutanoate synthase, EC 2.2.1.6
   2-Oxobutanoate + Pyruvate + H+ → (S)-2-Aceto-2-hydroxybutanoate + CO2  (cytosol)
   Genes: (UMNK88_4479 and UMNK88_4480) or (UMNK88_76 and UMNK88_77)

7. ketol-acid reductoisomerase (2-Acetolactate), EC 1.1.1.86
   (S)-2-Aceto-2-hydroxybutanoate + NADPH + H+ ⇌ (R)-2,3-Dihydroxy-3-methylpentanoate + NADP+  (cytosol)
   Genes: UMNK88_4584

8. Dihydroxy-acid dehydratase (2,3-dihydroxy-3-methylpentanoate), EC 4.2.1.9
   (R)-2,3-Dihydroxy-3-methylpentanoate → H2O + (S)-3-Methyl-2-oxopentanoate  (cytosol)
   Genes: UMNK88_4581

9. isoleucine transaminase, EC 2.6.1.42
   2-Oxoglutarate + L-Isoleucine ⇌ L-Glutamate + (S)-3-Methyl-2-oxopentanoate  (cytosol)
   Genes: UMNK88_4580

10. leucine transaminase (irreversible), EC 2.6.1.42, 2.6.1.6, 2.6.1.67
   L-Glutamate + 4-Methyl-2-oxopentanoate → L-Leucine + 2-Oxoglutarate  (cytosol)
   Genes: UMNK88_4580 or UMNK88_4910

11. acetolactate synthase, EC 2.2.1.6
   2 Pyruvate + H+ → (S)-2-Acetolactate + CO2  (cytosol)
   Genes: (UMNK88_4479 and UMNK88_4480) or (UMNK88_76 and UMNK88_77)

12. ketol-acid reductoisomerase (2,3-dihydroxy-3-methylbutanoate), EC 1.1.1.383, 1.1.1.86
   (R)-2,3-Dihydroxy-3-methylbutanoate + NADP+ ⇌ (S)-2-Acetolactate + NADPH + H+  (cytosol)
   Genes: UMNK88_4584

13. 3-isopropylmalate dehydrogenase, EC 1.1.1.85
   3-Carboxy-2-hydroxy-4-methylpentanoate + NAD+ → NADH + 3-Carboxy-4-methyl-2-oxopentanoate + H+  (cytosol)
   Genes: UMNK88_72

14. 2-Oxo-4-methyl-3-carboxypentanoate decarboxylation, EC 1.1.1.85
   3-Carboxy-4-methyl-2-oxopentanoate + H+ → 4-Methyl-2-oxopentanoate + CO2  (cytosol)
   Genes: none (spontaneous)

15. 3-isopropylmalate dehydratase, EC 4.2.1.33
   3-Carboxy-2-hydroxy-4-methylpentanoate ⇌ H2O + 2-Isopropylmaleate  (cytosol)
   Genes: UMNK88_70 and UMNK88_71

16. L-threonine deaminase, EC 4.3.1.19
   L-Threonine → Ammonium + 2-Oxobutanoate  (cytosol)
   Genes: UMNK88_3872 or UMNK88_4582

Genes: UMNK88_4479, UMNK88_4480, UMNK88_76, UMNK88_77, UMNK88_4581, UMNK88_4580, UMNK88_72, UMNK88_70, UMNK88_71, UMNK88_73, UMNK88_4584, UMNK88_4910, UMNK88_3872, UMNK88_4582, UMNK88_4357